One subsystem of AGORA2 Escherichia coli O104 H4 str 11 4632 C4, a genome-scale metabolic model of Escherichia coli O104 H4 str 11 4632 C4, version 2.01: 4 reactions and 4 genes.

- Dimethylallyl diphosphate + Isopentenyl diphosphate -> Geranyl diphosphate + Diphosphate in the cytosol. Dimethylallyltranstransferase (EC 2.5.1.1), encoded by (EUNG_RS24055 or WP_000347235.1) and unknown gene and EUNG_RS08285 and unknown gene.
- Geranyl diphosphate + Isopentenyl diphosphate -> Farnesyl diphosphate + Diphosphate in the cytosol. Geranyltranstransferase (EC 2.5.1.10), encoded by ((WP_000347235.1 or EUNG_RS24055) and unknown genes and EUNG_RS08285) or (EUNG_RS24055 or WP_000347235.1).
- Farnesyl diphosphate + Isopentenyl diphosphate -> 2-trans,6-trans,10-trans-geranylgeranyl diphosphate(3-) + Diphosphate in the cytosol. Farnesyltranstransferase (EC 2.5.1.29), encoded by EUNG_RS08285.
- Farnesyl diphosphate + Isopentenyl diphosphate -> Diphosphate + trans,trans,cis-Geranylgeranyl diphosphate in the cytosol. Farnesyltranstransferase (Trans, Trans, Cis-Geranylgeranyl Diphosphate-Generating) (EC 2.5.1.-), encoded by EUNG_RS00945.

Subsystem: Cholesterol metabolism